# Cardiolipin Biosynthesis CL(10:0/14:0/i-17:0/i-20:0) (PW179434)

Organism: Homo sapiens
Category: Metabolic

## Summary
Cardiolipin (CL) is an important component of the inner mitochondrial membrane where it constitutes about 20% of the total lipid composition. It is essential for the optimal function of numerous enzymes that are involved in mitochondrial energy metabolism (Wikipedia). Cardiolipin biosynthesis occurs mainly in the mitochondria, but there also exists an alternative synthesis route for CDP-diacylglycerol that takes place in the endoplasmic reticulum. This second route may supplement this pathway. All membrane-localized enzymes are coloured dark green in the image. First, dihydroxyacetone phosphate (or glycerone phosphate) from glycolysis is used by the cytosolic enzyme glycerol-3-phosphate dehydrogenase [NAD(+)] to synthesize sn-glycerol 3-phosphate. Second, the mitochondrial outer membrane enzyme glycerol-3-phosphate acyltransferase esterifies an acyl-group to the sn-1 position of sn-glycerol 3-phosphate to form 1-acyl-sn-glycerol 3-phosphate (lysophosphatidic acid or LPA). Third, the enzyme 1-acyl-sn-glycerol-3-phosphate acyltransferase converts LPA into phosphatidic acid (PA or 1,2-diacyl-sn-glycerol 3-phosphate) by esterifying an acyl-group to the sn-2 position of the glycerol backbone. PA is then transferred to the inner mitochondrial membrane to continue cardiolipin synthesis. Fourth, magnesium-dependent phosphatidate cytidylyltransferase catalyzes the conversion of PA into CDP-diacylglycerol. Fifth, CDP-diacylglycerol--glycerol-3-phosphate 3-phosphatidyltransferase synthesizes phosphatidylglycerophosphate (PGP). Sixth, phosphatidylglycerophosphatase and protein-tyrosine phosphatase dephosphorylates PGP to form phosphatidylglycerol (PG). Last, cardiolipin synthase catalyzes the synthesis of cardiolipin by transferring a phosphatidyl group from a second CDP-diacylglycerol to PG. It requires a divalent metal cation cofactor.

## Proteins
Glycerol-3-phosphate dehydrogenase [NAD(+)], cytoplasmic (GPD1, P21695); 1-Acyl-sn-glycerol-3-phosphate acyltransferase epsilon (AGPAT5, Q9NUQ2); Phosphatidate cytidylyltransferase 2 (CDS2, O95674); CDP-diacylglycerol--glycerol-3-phosphate 3-phosphatidyltransferase, mitochondrial (PGS1, Q32NB8); Phosphatidylglycerophosphatase and protein-tyrosine phosphatase 1 (PTPMT1, Q8WUK0); Cardiolipin synthase (CRLS1, Q9UJA2); Glycerol-3-phosphate acyltransferase

## Genes in the diagram
GPAM

## Metabolites
CDP-DG(10:0/14:0); CDP-DG(i-17:0/i-20:0); Coenzyme A; Cytidine monophosphate; Cytidine triphosphate; Decanoyl-CoA; Dihydroxyacetone phosphate; Glycerol 3-phosphate; Hydrogen Ion; LysoPA(10:0/0:0); NAD; NADH; PA(10:0/14:0); PG(16:0/16:0); PGP(10:0/14:0); Phosphate; Pyrophosphate; Tetradecanoyl-CoA ; Water

## Reactions among these elements
1. Dihydroxyacetone phosphate + NADH => Glycerol 3-phosphate + NAD; catalyst: Glycerol-3-phosphate dehydrogenase [NAD(+)], cytoplasmic (GPD1)
2. Decanoyl-CoA + Glycerol 3-phosphate => Coenzyme A + LysoPA(10:0/0:0); catalyst: Glycerol-3-phosphate acyltransferase (GPAM), glycerol-3-phosphate acyltransferase
3. LysoPA(10:0/0:0) + Tetradecanoyl-CoA  => Coenzyme A + PA(10:0/14:0); catalyst: 1-Acyl-sn-glycerol-3-phosphate acyltransferase epsilon

## References
PMID 16678169, PMID 21173190, PMID 22409430, PMID 16460752